Plastoquinone biosynthesis in an organism or community that the file does not name
Subsystem of Model Exported from COBRA Toolbox (emilpaulitz/PCM), a genome-scale metabolic model of an organism or community that the file does not name. It holds 5 reactions and 10 genes.

- alpha-Ketoglutarate, 2-Oxoglutarate + H+, proton + L-Tyrosine <-> Glutamate + 3-(4-Hydroxyphenyl)pyruvate in the chloroplast. L-tyrosine:2-oxoglutarate aminotransferase (EC 2.6.1.1, 2.6.1.9), encoded by At1g71920 or At2g22250 or At4g31990 or At5g10330 or At5g11520.
- O2, oxygen + 3-(4-Hydroxyphenyl)pyruvate -> CO2, carbon dioxide + Homogentisate in the chloroplast. 4-hydroxyphenylpyruvate:oxygen oxidoreductase (hydroxylating,decarboxylating); 1.13.11.27, encoded by At1g06570.
- all-trans-Nonaprenyl diphosphate + Homogentisate <-> CO2, carbon dioxide + Diphosphate, Pyrophosphate + 3 H+, proton + 2-Methyl-6-solanyl-1,4-benzoquinol in the chloroplast. all-trans-nonaprenyl-diphosphate:homogentisate nonaprenyltransferase (decarboxylating); 2.5.1.117, encoded by At3g11945.
- 3 H+, proton + 5 [PR0101] Isopentenyl_diphosphate + Geranylgeranyl_diphosphate -> 5 Diphosphate, Pyrophosphate + all-trans-Nonaprenyl diphosphate in the chloroplast. geranylgeranyl-diphosphate:isopentenyl-diphosphate transtransferase (adding 5 isopentenyl units; 2.5.1.85, encoded by At1g17050 or At1g78510.
- S-Adenosylmethionine + 2-Methyl-6-solanyl-1,4-benzoquinol -> Adenosylhomocysteine + H+, proton + Plastoquinol-9 in the chloroplast. S-adenosyl-L-methionine:2-methyl-6-solanyl-1,4-benzoquinol C3-methyltransferase (EC 2.1.1.295), encoded by At3g63410.